Path2Models BMID000000141301: Pyrimidine metabolism
Organism: Deinococcus proteolyticus (strain ATCC 35074 / DSM 20540 / JCM 6276 / NBRC 101906 / NCIMB 13154 / VKM Ac-1939 / CCM 2703)
57 reactions and 64 genes.
The model assigns no subsystems; reactions are grouped by the KEGG pathway of their KEGG reaction, so a group may be only a fragment of its pathway. Arrows are two-way because the pipeline did not curate directions.

reaction | equation | compartment | EC | gene rule | PMID
MNXR56029_i: ATP:UMP phosphotransferase | UDP + ADP ⇌ ATP + UMP(2-) | intracellular | 2.7.4.14, 2.7.4.22, 2.7.4.25, 2.7.4.4 | Deipr_0370 or Deipr_1924 or MetaCyc_GCFA_387_MONOMER or MetaCyc_GCFA_1981_MONOMER | -
MNXR56037_i: UMP:diphosphate phospho-alpha-D-ribosyltransferase | uracil + 5-phosphoribosyl diphosphate ⇌ diphosphate(3-) + UMP(2-) | intracellular | 2.4.2.9 | Deipr_0903 or Deipr_1410 or MetaCyc_GCFA_931_MONOMER or MetaCyc_GCFA_1442_MONOMER | -
MNXR55810_i: Orotidine-5'-phosphate:diphosphate phospho-alpha-D-ribosyl-transferase | orotate + 5-phosphoribosyl diphosphate ⇌ diphosphate(3-) + orotidine 5'-phosphate(3-) | intracellular | 2.4.2.10 | Deipr_0303 or MetaCyc_GCFA_320_MONOMER or MetaCyc_GCFA_1419_MONOMER | -
MNXR3967_i: orotidine-5'-phosphate carboxy-lyase (UMP-forming) | H(+) + orotidine 5'-phosphate(3-) ⇌ CO(2) + UMP(2-) | intracellular | 4.1.1.23 | Deipr_1304 or MetaCyc_GCFA_1335_MONOMER | -
MNXR3875_i: Uridine 5'-monophosphate phosphohydrolase | H2O + UMP(2-) ⇌ uridine + phosphate | intracellular | 3.1.3.1, 3.1.3.2, 3.1.3.25, 3.1.3.31, 3.1.3.5, 3.1.4.16 | Deipr_0509 or Deipr_2111 | -
MNXR1374_i: Cytidine aminohydrolase | H(+) + H2O + cytidine ⇌ NH4(+) + uridine | intracellular | 3.5.4.5 | Deipr_0259 or MetaCyc_GCFA_275_MONOMER | -
MNXR1476_i: CTP aminohydrolase | H(+) + H2O + CTP(3-) ⇌ UTP (3-) + NH4(+) | intracellular | 3.5.4.13 | Deipr_0197 | -
MNXR1317_i: UTP:ammonia ligase (ADP-forming) | 2 H(+) + CTP(3-) + ADP + phosphate ⇌ UTP (3-) + NH4(+) + ATP | intracellular | 6.3.4.2 | Deipr_0504 | -
MNXR1475_i: dCTP aminohydrolase | H(+) + H2O + dCTP(3-) ⇌ NH4(+) + dUTP(3-) | intracellular | 3.5.4.13, 3.5.4.14 | Deipr_0197 or MetaCyc_GCFA_213_MONOMER | -
MNXR1816_i: dUTP nucleotidohydrolase | H2O + dUTP(3-) ⇌ H(+) + diphosphate(3-) + dUMP | intracellular | 3.6.1.19, 3.6.1.23 | Deipr_1586 or Deipr_0025 or Deipr_0857 or MetaCyc_GCFA_1630_MONOMER | -
MNXR1461_i: dCMP aminohydrolase | H(+) + H2O + dCMP(2-) ⇌ NH4(+) + dUMP | intracellular | 3.5.4.12, 3.5.4.14 | Deipr_1759 | -
MNXR56041_i: ATP:dUMP phosphotransferase | dUDP + ADP ⇌ dUMP + ATP | intracellular | 2.7.4.14, 2.7.4.22, 2.7.4.25, 2.7.4.4, 2.7.4.9, 2.7.4.- | Deipr_1689 | -
MNXR1812_i: ATP:deoxyuridine 5'-phosphotransferase | H(+) + dUMP + ADP ⇌ ATP + 2'-deoxyuridine | intracellular | 2.7.1.21, 2.7.1.76 | Deipr_2613 or MetaCyc_GCFA_2670_MONOMER | -
MNXR1478_i: Deoxycytidine aminohydrolase | H(+) + H2O + 2'-deoxycytidine ⇌ NH4(+) + 2'-deoxyuridine | intracellular | 3.5.4.14, 3.5.4.5 | Deipr_0259 | -
MNXR1813_i: deoxyuridine:orthophosphate 2-deoxy-D-ribosyltransferase | 2'-deoxyuridine + phosphate ⇌ uracil + 2-deoxy-alpha-D-ribose 1-phosphate(2-) | intracellular | 2.4.2.1, 2.4.2.2, 2.4.2.23, 2.4.2.4 | Deipr_1190 or MetaCyc_GCFA_1675_MONOMER | -
MNXR5093_i: thymidine:phosphate deoxy-alpha-D-ribosyltransferase | thymidine + phosphate ⇌ thymine + 2-deoxy-alpha-D-ribose 1-phosphate(2-) | intracellular | 2.4.2.2, 2.4.2.4 | MetaCyc_GCFA_1675_MONOMER | -
MNXR1306_i: Cytosine aminohydrolase | H(+) + H2O + cytosine ⇌ NH4(+) + uracil | intracellular | 3.5.4.1 | - | -
MNXR4548_i: Uridine:phosphate alpha-D-ribosyltransferase | uridine + phosphate ⇌ uracil + alpha-D-ribose 1-phosphate(2-) | intracellular | 2.4.2.2, 2.4.2.3 | MetaCyc_GCFA_1675_MONOMER | -
MNXR4547_i: Cytidine:orthophosphate alpha-D-ribosyltransferase | cytidine + phosphate ⇌ alpha-D-ribose 1-phosphate(2-) + cytosine | intracellular | 2.4.2.2 | Deipr_1631 | -
MNXR57736_i: Cytidine ribohydrolase | H2O + cytidine ⇌ beta-D-ribose + cytosine | intracellular | 3.2.2.1, 3.2.2.3, 3.2.2.8 | Deipr_1631 | -
MNXR5095_i: 5,10-Methylenetetrahydrofolate:dUMP C-methyltransferase | (6R)-5,10-methylenetetrahydrofolate + dUMP ⇌ dTMP + dihydrofolate(2-) | intracellular | 2.1.1.45 | Deipr_1758 or MetaCyc_GCFA_1803_MONOMER | -
MNXR55303_i: ATP:dTMP phosphotransferase | dTDP + ADP ⇌ dTMP + ATP | intracellular | 2.7.4.12, 2.7.4.9 | Deipr_1689 or MetaCyc_GCFA_1733_MONOMER | -
MNXR3878_i: Thymidylate 5'-phosphohydrolase | H2O + dTMP ⇌ thymidine + phosphate | intracellular | 3.1.3.35, 3.1.3.5 | Deipr_0509 or Deipr_2111 | -
MNXR5091_i: ATP:thymidine 5'-phosphotransferase | H(+) + dTMP + ADP ⇌ ATP + thymidine | intracellular | 2.7.1.21 | Deipr_2613 or MetaCyc_GCFA_2670_MONOMER | -
MNXR59158_i: UTP:RNA uridylyltransferase | diphosphate(3-) + A 3'-phosphopolynucleotide ⇌ UTP (3-) + A 3'-phosphopolynucleotide | intracellular | 2.7.7.48, 2.7.7.52, 2.7.7.6 | Deipr_0422 or Deipr_0791 or Deipr_0792 or Deipr_1571 | -
MNXR59153_i: polyribonucleotide:phosphate uridylyltransferase | UDP + A 3'-phosphopolynucleotide ⇌ A 3'-phosphopolynucleotide + phosphate | intracellular | 2.7.7.8 | Deipr_1890 | -
MNXR59157_i: CTP:RNA cytidylyltransferase (DNA-directed) | A 3'-phosphopolynucleotide + CTP(3-) ⇌ diphosphate(3-) + A 3'-phosphopolynucleotide | intracellular | 2.7.7.48, 2.7.7.6 | Deipr_0422 or Deipr_0791 or Deipr_0792 or Deipr_1571 | -
MNXR59155_i: polyribonucleotide:phosphate cytidylyltransferase | CDP + A 3'-phosphopolynucleotide ⇌ A 3'-phosphopolynucleotide + phosphate | intracellular | 2.7.7.8 | Deipr_1890 | -
MNXR14584_i: Deoxycytidine triphosphate:DNA deoxynucleotidyltransferase (DNA-directed) | diphosphate(3-) + DNA ⇌ dCTP(3-) + DNA | intracellular | 2.7.7.7 | Deipr_0002 or Deipr_0084 or Deipr_0241 or Deipr_1042 or Deipr_1049 or Deipr_1209 | -
MNXR55764_i: ATP:dCDP phosphotransferase | H(+) + ATP + dCDP ⇌ dCTP(3-) + ADP | intracellular | 2.7.4.6 | Deipr_1296 or MetaCyc_GCFA_1327_MONOMER | -
MNXR14585_i: deoxythymidine triphosphate:DNA deoxynucleotidyltransferase (DNA-directed) | diphosphate(3-) + DNA ⇌ dTTP(3-) + DNA | intracellular | 2.7.7.7 | Deipr_0002 or Deipr_0084 or Deipr_0241 or Deipr_1042 or Deipr_1049 or Deipr_1209 | -
MNXR55761_i: ATP:dTDP phosphotransferase | H(+) + dTDP + ATP ⇌ dTTP(3-) + ADP | intracellular | 2.7.4.6 | Deipr_1296 or MetaCyc_GCFA_1327_MONOMER | -
MNXR3903_i: Uridine triphosphate pyrophosphohydrolase | H(+) + diphosphate(3-) + UMP(2-) ⇌ UTP (3-) + H2O | intracellular | 3.1.3.31, 3.1.4.1, 3.6.1.19, 3.6.1.23, 3.6.1.8, 3.6.1.9 | Deipr_0025 or Deipr_0857 | -
MNXR55759_i: ATP:UDP phosphotransferase | H(+) + UDP + ATP ⇌ UTP (3-) + ADP | intracellular | 2.7.4.6 | Deipr_1296 or MetaCyc_GCFA_1327_MONOMER | -
MNXR32700_i: UTP:L-glutamine amido-ligase (ADP-forming) | 2 H(+) + CTP(3-) + ADP + L-glutamate + phosphate ⇌ UTP (3-) + H2O + ATP + L-glutamine zwitterion | intracellular | 6.3.4.2 | Deipr_0504 or MetaCyc_GCFA_522_MONOMER | -
MNXR33037_i: hydrogen-carbonate:L-glutamine amido-ligase (ADP-forming, carbamate-phosphorylating) | H2O + 2 ATP + L-glutamine zwitterion + bicarbonate ⇌ 2 H(+) + carbamoyl phosphate(2-) + 2 ADP + L-glutamate + phosphate | intracellular | 6.3.5.5 | Deipr_0218 or Deipr_0524 or MetaCyc_GCFA_234_MONOMER | -
MNXR856_i: carbamoyl-phosphate:L-aspartate carbamoyltransferase | H(+) + N-carbamoyl-L-aspartate(2-) + phosphate ⇌ carbamoyl phosphate(2-) + L-aspartate(1-) | intracellular | 2.1.3.2 | Deipr_1409 or MetaCyc_GCFA_1441_MONOMER | -
MNXR55756_i: UTP phosphohydrolase | H(+) + H(+) + UDP + phosphate ⇌ UTP (3-) + H2O | intracellular | 3.1.3.31, 3.1.3.8, 3.6.1.15, 3.6.1.28, 3.6.1.3, 3.6.1.39, 3.6.1.5, 3.6.1.6, 3.6.1.9, 3.6.3.44, 3.6.4.1, 3.6.4.12, 3.6.4.13, 3.6.4.2, 3.6.4.8, 3.6.4.9 | - | -
MNXR55763_i: ATP:dUDP phosphotransferase | H(+) + ATP + dUDP ⇌ dUTP(3-) + ADP | intracellular | 2.7.4.6 | Deipr_1296 | -
MNXR56043_i: GTP:uridine 5'-phosphotransferase | H(+) + uridine + GTP ⇌ H(+) + GDP(2-) + UMP(2-) | intracellular | 2.7.1.48 | - | -
MNXR55181_i: GTP:cytidine 5'-phosphotransferase | H(+) + cytidine + GTP ⇌ H(+) + GDP(2-) + CMP | intracellular | 2.7.1.-, 2.7.1.48 | - | -
MNXR5306_i: ATP:uridine 5'-phosphotransferase | H(+) + ADP + UMP(2-) ⇌ uridine + ATP | intracellular | 2.7.1.48 | - | -
MNXR9364_i: (S)-dihydroorotate:fumarate oxidoreductase | orotate + succinate(2-) ⇌ (S)-dihydroorotate + fumarate(2-) | intracellular | 1.3.98.1 | Deipr_1258 or MetaCyc_GCFA_1289_MONOMER | -
MNXR1576_i: (S)-dihydroorotate amidohydrolase | H2O + (S)-dihydroorotate ⇌ H(+) + N-carbamoyl-L-aspartate(2-) | intracellular | 3.5.2.3 | Deipr_1407 or MetaCyc_GCFA_1439_MONOMER | -
MNXR59294_i: (S)-dihydroorotate:quinone oxidoreductase | orotate + a quinol ⇌ a quinone + (S)-dihydroorotate | intracellular | 1.3.5.2 | Deipr_1258 | -
MNXR5700_i: (S)-dihydroorotate:NAD+ oxidoreductase | H(+) + NADH(2-) + orotate ⇌ (S)-dihydroorotate + NAD(+) | intracellular | 1.3.1.14, 1.3.3.2, 1.3.99.11 | Deipr_1258 | -
MNXR3877_i: Cytidine-5'-monophosphate phosphohydrolase | H2O + CMP ⇌ cytidine + phosphate | intracellular | 3.1.3.1, 3.1.3.2, 3.1.3.5 | Deipr_0509 or Deipr_2111 | -
MNXR1376_i: ATP:cytidine 5'-phosphotransferase | H(+) + CMP + ADP ⇌ ATP + cytidine | intracellular | 2.7.1.-, 2.7.1.48, 2.7.1.76 | - | -
MNXR55892_i: 2'-Deoxyuridine 5'-diphosphate:oxidized-thioredoxin 2'-oxidoreductase | thioredoxin + UDP ⇌ thioredoxin disulfide + H2O + dUDP | intracellular | 1.17.4.1 | Deipr_2191 or Deipr_2192 or MetaCyc_GCFA_2248_MONOMER | -
MNXR5117_i: NADPH:oxidized-thioredoxin oxidoreductase | H(+) + thioredoxin disulfide + NADPH ⇌ thioredoxin + NADP(+) | intracellular | 1.6.4.5, 1.8.1.9 | Deipr_0873 or Deipr_1732 or MetaCyc_GCFA_901_MONOMER | -
MNXR55890_i: 2'-Deoxycytidine diphosphate:oxidized-thioredoxin 2'-oxidoreductase | thioredoxin + CDP ⇌ thioredoxin disulfide + H2O + dCDP | intracellular | 1.17.4.1 | Deipr_2191 or Deipr_2192 or MetaCyc_GCFA_2249_MONOMER | -
MNXR55188_i: ATP:dCMP phosphotransferase | dCDP + ADP ⇌ dCMP(2-) + ATP | intracellular | 2.7.4.14, 2.7.4.25, 2.7.4.- | Deipr_1924 or MetaCyc_GCFA_1981_MONOMER | -
MNXR3876_i: 2'-Deoxycytidine 5'-monophosphate phosphohydrolase | H2O + dCMP(2-) ⇌ 2'-deoxycytidine + phosphate | intracellular | 3.1.3.-, 3.1.3.5 | Deipr_0509 or Deipr_2111 | -
MNXR55753_i: dCDP nucleotidohydrolase | H2O + dCDP ⇌ H(+) + dCMP(2-) + phosphate | intracellular | 3.6.1.12, 3.6.1.15, 3.6.1.19, 3.6.1.6, 3.6.1.9 | Deipr_1924 | -
MNXR55760_i: ATP:CDP phosphotransferase | H(+) + CDP + ATP ⇌ CTP(3-) + ADP | intracellular | 2.7.4.3, 2.7.4.6 | Deipr_1296 or MetaCyc_GCFA_1327_MONOMER | -
MNXR55788_i: CTP phosphohydrolase | H2O + CTP(3-) ⇌ H(+) + CDP + phosphate | intracellular | 3.1.3.2, 3.1.3.8, 3.1.4.16, 3.1.4.37, 3.6.1.15, 3.6.1.28, 3.6.1.3, 3.6.1.5, 3.6.1.6, 3.6.1.9, 3.6.3.44, 3.6.4.1, 3.6.4.12, 3.6.4.13, 3.6.4.2, 3.6.4.8, 3.6.4.9 | - | -
MNXR55182_i: ATP:CMP phosphotransferase | CDP + ADP ⇌ ATP + CMP | intracellular | 2.7.4.14, 2.7.4.25, 2.7.4.3 | Deipr_1924 or MetaCyc_GCFA_1981_MONOMER | -